Cardiolipin Biosynthesis CL(i-13:0/a-25:0/a-17:0/i-16:0) (SMP0056624, PW057542)

Organism: Homo sapiens
Category: Metabolite Pathway / Disease

Reactions and transport
1. NADH + Dihydroxyacetone phosphate + Hydrogen Ion => NAD + Glycerol 3-phosphate; enzyme: Glycerol-3-phosphate dehydrogenase [NAD(+)], cytoplasmic (GPD1)
2. Isotridecanoyl-CoA + Glycerol 3-phosphate => Coenzyme A + LPA(i-13:0/0:0); enzyme: Glycerol-3-phosphate acyltransferase 1, mitochondrial (GPAM)
3. LPA(i-13:0/0:0) + Anteisopentacosanoyl-CoA => Coenzyme A + PA(i-13:0/a-25:0); enzyme: 1-acyl-sn-glycerol-3-phosphate acyltransferase epsilon (AGPAT5)
4. Cytidine triphosphate + PA(i-13:0/a-25:0) => CDP-DG(i-13:0/a-25:0) + Pyrophosphate; enzyme: Phosphatidate cytidylyltransferase 2 (CDS2); EC 2.7.7.41
5. CDP-DG(i-13:0/a-25:0) + Glycerol 3-phosphate => Cytidine monophosphate + PGP(i-13:0/a-25:0); enzyme: CDP-diacylglycerol--glycerol-3-phosphate 3-phosphatidyltransferase, mitochondrial (PGS1); EC 2.7.8.5
6. Water + PGP(i-13:0/a-25:0) => PG(i-13:0/a-25:0) + Phosphate; enzyme: Phosphatidylglycerophosphatase and protein-tyrosine phosphatase 1 (PTPMT1)
7. CDP-DG(a-17:0/i-16:0) + PG(i-13:0/a-25:0) => Cytidine monophosphate + CL(i-13:0/a-25:0/a-17:0/i-16:0); enzyme: Cardiolipin synthase (CRLS1)

Linked pathways
Glycolysis via Dihydroxyacetone phosphate

Proteins
Phosphatidate cytidylyltransferase 2 (CDS2, O95674); Cardiolipin synthase (CRLS1, Q9UJA2); CDP-diacylglycerol--glycerol-3-phosphate 3-phosphatidyltransferase, mitochondrial (PGS1, Q32NB8); Glycerol-3-phosphate acyltransferase 1, mitochondrial (GPAM, Q9HCL2); Glycerol-3-phosphate dehydrogenase [NAD(+)], cytoplasmic (GPD1, P21695); Phosphatidylglycerophosphatase and protein-tyrosine phosphatase 1 (PTPMT1, Q8WUK0); 1-acyl-sn-glycerol-3-phosphate acyltransferase epsilon (AGPAT5, Q9NUQ2)

Metabolites
Anteisopentacosanoyl-CoA; CDP-DG(a-17:0/i-16:0); CDP-DG(i-13:0/a-25:0); CL(i-13:0/a-25:0/a-17:0/i-16:0); Coenzyme A; Cytidine monophosphate; Cytidine triphosphate; Dihydroxyacetone phosphate; Glycerol 3-phosphate; Hydrogen Ion; Isotridecanoyl-CoA; LPA(i-13:0/0:0); NAD; NADH; PA(i-13:0/a-25:0); PG(i-13:0/a-25:0); PGP(i-13:0/a-25:0); Phosphate; Pyrophosphate; Water

Summary
Cardiolipin (CL) is an important component of the inner mitochondrial membrane where it constitutes about 20% of the total lipid composition. It is essential for the optimal function of numerous enzymes that are involved in mitochondrial energy metabolism. (Wikipedia) Cardiolipin biosynthesis occurs mainly in the mitochondria, but there also exists an alternative synthesis route for CDP-diacylglycerol that takes place in the endoplasmic reticulum. This second route may supplement this pathway. All membrane-localized enzymes are coloured dark green in the image. First, dihydroxyacetone phosphate (or glycerone phosphate) from glycolysis is used by the cytosolic enzyme glycerol-3-phosphate dehydrogenase [NAD(+)] to synthesize sn-glycerol 3-phosphate. Second, the mitochondrial outer membrane enzyme glycerol-3-phosphate acyltransferase esterifies an acyl-group to the sn-1 position of sn-glycerol 3-phosphate to form 1-acyl-sn-glycerol 3-phosphate (lysophosphatidic acid or LPA). Third, the enzyme 1-acyl-sn-glycerol-3-phosphate acyltransferase converts LPA into phosphatidic acid (PA or 1,2-diacyl-sn-glycerol 3-phosphate) by esterifying an acyl-group to the sn-2 position of the glycerol backbone. PA is then transferred to the inner mitochondrial membrane to continue cardiolipin synthesis. Fourth, magnesium-dependent phosphatidate cytidylyltransferase catalyzes the conversion of PA into CDP-diacylglycerol. Fifth, CDP-diacylglycerol--glycerol-3-phosphate 3-phosphatidyltransferase synthesizes phosphatidylglycerophosphate (PGP). Sixth, phosphatidylglycerophosphatase and protein-tyrosine phosphatase dephosphorylates PGP to form phosphatidylglycerol (PG). Last, cardiolipin synthase catalyzes the synthesis of cardiolipin by transferring a phosphatidyl group from a second CDP-diacylglycerol to PG. It requires a divalent metal cation cofactor. Newly synthesized cardiolipins undergo remodeling, a process carried out by the enzyme tafazzin. A mutated tafazzin gene disrupts this post-synthetic remodeling and causes Barth syndrome (BTHS), an X-linked human disease (PMID: 16973164). BTHS patients seem to lack acyl specificity and consequently, many potential cardiolipin species can exist (PMID: 16226238).

References
PMID 16678169, PMID 21173190, PMID 22409430, PMID 18238778, PMID 16460752, PMID 24549054, PMID 7772607, PMID 14702039, PMID 17974005